Benzoxazinoid biosynthesis in Legionella pneumophila subsp. pneumophila (strain Philadelphia 1 / ATCC 33152 / DSM 7513)
Subsystem of Path2Models BMID000000142464, a genome-scale metabolic model of Legionella pneumophila subsp. pneumophila (strain Philadelphia 1 / ATCC 33152 / DSM 7513). It holds 1 reaction and 1 gene.
The model assigns no subsystems; reactions are grouped by the KEGG pathway of their KEGG reaction, so a group may be only a fragment of its pathway. Arrows are two-way because the pipeline did not curate directions.

1. (1S,2R)-1-C-(indol-3-yl)glycerol 3-phosphate D-glyceraldehyde-3-phosphate-lyase, EC 4.1.2.8, 4.2.1.20
   indole + D-glyceraldehyde 3-phosphate <-> (1S,2R)-1-C-(indol-3-yl)glycerol 3-phosphate(2-)  (intracellular)
   Genes: LPE509_01901